One subsystem of 334413.6 (emmamglass/PATHGENN), a genome-scale metabolic model of Finegoldia magna ATCC 29328: 11 reactions and 11 genes.
The model file names no subsystems; reactions are grouped by the subsystem or pathway that their identifiers have in BiGG, VMH, KEGG or MetaCyc, so a group may be only a fragment of its pathway.
The model names genes by KEGG entries, such as lbj:LBJ_1632. These are probably homologs, not this organism's own genes.

reaction | equation | compartment | EC | gene rule | PMID
Phsophatidyl-L-serine carboxy-lyase | ps_BS + H+ ⇌ Phosphatidylethanolamine + CO2 | cytosol | 4.1.1.65 | lbj:LBJ_1632 | -
Phosphatidylethanolamine phosphatidohydrolase | H2O + Phosphatidylethanolamine ⇌ H+ + Aminoethanol + 1,2-diacyl-sn-glycerol 3-phosphate | cytosol | 3.1.4.4 | mbur:EQU24_13555 or nja:NSJP_1157 or dms:E8L03_04965 | -
Phosphatidylcholine phosphatidohydrolase | Lecithin + H2O ⇌ Choline + H+ + 1,2-diacyl-sn-glycerol 3-phosphate | cytosol | 3.1.4.4 | mbur:EQU24_13555 or nja:NSJP_1157 or dms:E8L03_04965 | -
CTP:phosphatidate cytidyltransferase | CTP + 1,2-diacyl-sn-glycerol 3-phosphate ⇌ CDP-diacylglycerol + PPi | cytosol | 2.7.7.41 | fma:FMG_0728 | -
CDPdiacylglycerol:sn-glycerol-3-phosphate 3-phosphatidyltransferase | Glycerol-3-phosphate + CDP-diacylglycerol ⇌ CMP + H+ + Phosphatidylglycerophosphate | cytosol | 2.7.8.5 | fma:FMG_0758 | -
Phosphatidylglycerophosphate phosphohydrolase | Phosphatidylglycerophosphate + H2O ⇌ Phosphatidylglycerol + Phosphate | cytosol | 3.1.3.27 | bpu:BPUM_1917 | -
cardiolipin synthase | 2 Phosphatidylglycerol ⇌ Glycerol + Cardiolipin | cytosol | 2.7.8.- | fma:FMG_1452 or anr:Ana3638_18280 or xph:XppCFBP6546_13635 | -
1.1.1.8-RXN | NAD + Glycerol-3-phosphate ⇌ Glycerone-phosphate + NADH + H+ | cytosol | 1.1.1.8, 1.1.1.94 | fma:FMG_0523 | -
Glycerol-3-Phosphate Dehydrogenase (Nad(P)+)-(Nadp) | NADP + Glycerol-3-phosphate ⇌ NADPH + H+ + Glycerone-phosphate | cytosol | 1.1.1.94 | fma:FMG_0523 | -
CTP:sn-glycerol-3-phosphate cytidylyltransferase | CTP + Glycerol-3-phosphate ⇌ CDPglycerol + PPi | cytosol | 2.7.7.39 | - | -
2,3-bis-(O-phytanyl)-sn-glycerol 1-phosphate:acceptor oxidoreductase | (2S)-2,3-bis{[(3R,7R,11R)-3,7,11,15-tetramethylhexadecyl]oxy}propyl phosphate + A ⇌ 2,3-Bis-O-(geranylgeranyl)glycerol 1-phosphate + AH2 | cytosol | 1.3.99.34 | - | -

Genes: bpu:BPUM_1917, lbj:LBJ_1632, fma:FMG_0523, mbur:EQU24_13555, nja:NSJP_1157, dms:E8L03_04965, fma:FMG_1452, anr:Ana3638_18280, xph:XppCFBP6546_13635, fma:FMG_0728, fma:FMG_0758

Subsystem: Glycerophospholipid metabolism